One subsystem of 1196189.3 (emmamglass/PATHGENN), a genome-scale metabolic model of Listeria monocytogenes serotype 1/2a str. 10-1046: 20 reactions and 29 genes.
The model file names no subsystems; reactions are grouped by the subsystem or pathway that their identifiers have in BiGG, VMH, KEGG or MetaCyc, so a group may be only a fragment of its pathway.
The model names genes by KEGG entries, such as lmn:LM5578_0327. These are probably homologs, not this organism's own genes.

1. 2-Oxosuccinamate amidohydrolase, EC 3.5.1.-, 3.5.1.3
   2-Oxosuccinamate + H2O <=> Oxaloacetate + NH3  (cytosol)
   Genes: lmn:LM5578_0327 or cthm:CFE_0449

2. 2-oxoglutarate-glutamate aminotransferase, EC 2.6.1.1
   2-Oxoglutarate + L-Aspartate <=> L-Glutamate + Oxaloacetate  (cytosol)
   Genes: lmn:LM5578_2098 or pfu:PF0522

3. Glucosamine--Fructose-6-Phosphate Aminotransferase (Isomerizing), EC 2.6.1.16
   D-fructose-6-phosphate + L-Glutamine <=> D-Glucosamine phosphate + L-Glutamate  (cytosol)
   Genes: aar:Acear_2105 or lmn:LM5578_0806 or pseg:D3H65_15160

4. GLUDC, EC 4.1.1.15
   L-Glutamate + H+ => GABA + CO2  (cytosol)
   Genes: lmn:LM5578_0480 or lmn:LM5578_2562 or lmn:LM5578_2629

5. GOGAT, EC 1.4.1.13
   NADP + 2 L-Glutamate <=> NADPH + 2-Oxoglutarate + L-Glutamine + H+  (cytosol)
   Genes: lmn:LM5578_1934 or lmn:LM5578_1933

6. 2-Oxoglutaramate amidohydrolase, EC 3.5.1.-, 3.5.1.111, 3.5.1.3
   2-Oxoglutaramate + H2O <=> 2-Oxoglutarate + NH3  (cytosol)
   Genes: lmn:LM5578_0327 or cthm:CFE_0449

7. Glutamate Dehydrogenase 2, EC 1.4.1.3, 1.4.1.4
   H2O + NADP + L-Glutamate <=> NADPH + NH3 + 2-Oxoglutarate + H+  (cytosol)
   Genes: lmn:LM5578_1934 or lmn:LM5578_1933 or mbj:KQ51_01037 or lmo:lmo0560

8. ALT, EC 2.6.1.2
   2-Oxoglutarate + L-Alanine <=> Pyruvate + L-Glutamate  (cytosol)
   Genes: lrn:CMV25_06685

9. L-Alanine:NAD+ oxidoreductase (deaminating), EC 1.4.1.1
   H2O + NAD + L-Alanine <=> NADH + NH3 + Pyruvate + H+  (cytosol)
   Genes: lmn:LM5578_1725

10. Glutamate-Ammonia Ligase, EC 6.3.1.2
   ATP + NH3 + L-Glutamate => ADP + Phosphate + L-Glutamine + H+  (cytosol)
   Genes: lmo:lmo1299

11. GLUN, EC 3.5.1.2, 3.5.1.38, 6.3.5.4
   H2O + L-Glutamine => NH3 + L-Glutamate  (cytosol)
   Genes: lmo:lmo1836 or haxi:HAALTHF_04080n or lmo:lmo1835

12. AS, EC 6.3.5.4
   H2O + ATP + L-Aspartate + L-Glutamine => L-Asparagine + PPi + AMP + L-Glutamate + 2 H+  (cytosol)
   Genes: lmo:lmo1663

13. ASNN, EC 3.5.1.1, 3.5.1.38
   H2O + L-Asparagine => NH3 + L-Aspartate  (cytosol)
   Genes: lmo:lmo1940 or lec:LGMK_02530

14. L-Aspartate ammonia-lyase, EC 3.5.1.38, 4.3.1.1
   L-Aspartate <=> Fumarate + NH3  (cytosol)
   Genes: nev:NTE_00759

15. 2-(Nomega-L-arginino)succinate arginine-lyase (fumarate-forming), EC 4.3.2.1
   L-Argininosuccinate <=> L-Arginine + Fumarate  (cytosol)
   Genes: lmn:LM5578_2293 or cbol:CGC65_22565

16. L-ASPARTATE-OXIDASE-RXN, EC 1.4.3.16, 1.4.3.2
   H2O + O2 + L-Aspartate => NH3 + H2O2 + Oxaloacetate  (cytosol)
   Genes: lmn:LM5578_2225

17. ARGSS, EC 6.3.4.5
   ATP + L-Aspartate + Citrulline => PPi + AMP + 2 H+ + L-Argininosuccinate  (cytosol)
   Genes: lmn:LM5578_2292

18. Succinate-Semialdehyde Dehydrogenase (Nad(P)+), EC 1.2.1.16, 1.2.1.79
   4-Oxobutanoate + H2O + NADP <=> NADPH + Succinate + 2 H+  (cytosol)
   Genes: lmo:lmo0913

19. Succinate-semialdehyde dehydrogenase, EC 1.2.1.16, 1.2.1.24
   H2O + NAD + 4-Oxobutanoate <=> NADH + Succinate + 2 H+  (cytosol)
   Genes: lmo:lmo0913

20. (S)-1-Pyrroline-5-Carboxylate:Nadp+ Oxidoreductase, EC 1.5.1.12
   2 H2O + NADP + 1-Pyrroline-5-carboxylate => NADPH + L-Glutamate + H+  (cytosol)

Genes: aar:Acear_2105, lmn:LM5578_0806, pseg:D3H65_15160, nev:NTE_00759, lmn:LM5578_0327, cthm:CFE_0449, lmn:LM5578_2293, cbol:CGC65_22565, lmo:lmo1836, haxi:HAALTHF_04080n, lmo:lmo1835, lmn:LM5578_0480, lmn:LM5578_2562, lmn:LM5578_2629, lmo:lmo1663, lmn:LM5578_1934, lmn:LM5578_1933, mbj:KQ51_01037, lmo:lmo0560, lmn:LM5578_2098, pfu:PF0522, lmn:LM5578_2225, lmo:lmo1299, lmo:lmo1940, lec:LGMK_02530, lmn:LM5578_2292, lmo:lmo0913, lmn:LM5578_1725, lrn:CMV25_06685

Subsystem: Alanine, aspartate and glutamate metabolism